Starch and sucrose metabolism in Tannerella sp. 6_1_58FAA_CT1
Subsystem of 665949.0 (lanl/friendlyNets), a genome-scale metabolic model of Tannerella sp. 6_1_58FAA_CT1. It holds 10 reactions and 18 genes.
The model file names no subsystems; reactions are grouped by the subsystem or pathway that their identifiers have in BiGG, VMH, KEGG or MetaCyc, so a group may be only a fragment of its pathway.

reaction | equation | compartment | EC | gene rule | PMID
maltose glucohydrolase | Maltose + H2O => 2 D-Glucose | cytosol | 3.2.1.20 | EHL82030.1 or EHL86024.1 | -
Amylomaltase (maltotetraose) | Maltose + Maltotetraose <=> D-Glucose + Maltopentaose | cytosol | 2.4.1.25, 2.4.1.8, 3.2.1.20 | EHL87887.1 | -
Maltose:phosphate 1-beta-D-glucosyltransferase | Phosphate + Maltose <=> beta-D-Glucose 1-phosphate + D-Glucose | cytosol | 2.4.1.8 | EHL81741.1 | -
Amylomaltase (maltopentaose) | Maltose + Maltopentaose <=> Maltohexaose + D-Glucose | cytosol | 2.4.1.25, 2.4.1.8, 3.2.1.20 | EHL87887.1 | -
Amylomaltase (maltotriose) | Amylotriose + Maltose <=> D-Glucose + Maltotetraose | cytosol | 2.4.1.25, 2.4.1.8, 3.2.1.20 | EHL87887.1 | -
alpha,alpha-Trehalose-6-phosphate phosphoglucohydrolase | D-Glucose + D-glucose-6-phosphate => H2O + Trehalose 6-phosphate | cytosol | 3.2.1.122, 3.2.1.93 | - | -
Trehalose-6-phosphate phosphohydrolase | Trehalose 6-phosphate + H2O => TRHL + Phosphate | cytosol | 3.1.3.12 | EHL80981.1 | -
beta-D-Glucose 1-phosphate 1,6-phosphomutase | beta-D-Glucose 1-phosphate <=> beta-D-Glucose 6-phosphate | cytosol | 5.4.2.6 | EHL85187.1 | -
CTP:alpha-D-glucose-1-phosphate cytidylyltransferase | CTP + Glucose-1-phosphate => PPi + CDP-glucose | cytosol | 2.7.7.33 | EHL84287.1 | -
cellobiose glucohydrolase | CELB + H2O => 2 D-Glucose | cytosol | 3.2.1.21, 3.2.1.74 | EHL83481.1 or EHL82241.1 or EHL83433.1 or EHL82934.1 or EHL86692.1 or EHL87469.1 or EHL81749.1 or EHL87474.1 or EHL84409.1 or EHL82578.1 or EHL88801.1 | -